Fructose and mannose metabolism in Fusobacterium nucleatum subsp. nucleatum
Subsystem of 76856.6 (emmamglass/PATHGENN), a genome-scale metabolic model of Fusobacterium nucleatum subsp. nucleatum. It holds 9 reactions and 14 genes.
The model file names no subsystems; reactions are grouped by the subsystem or pathway that their identifiers have in BiGG, VMH, KEGG or MetaCyc, so a group may be only a fragment of its pathway.
Gene identifiers with a prefix, such as pcay:FRD00_24375, appear to be sequence matches in KEGG and can belong to other species.

- D-Allose 6-phosphate ⇌ Allulose 6-phosphate in the cytosol. D-Allose-6-Phosphate Aldose-Ketose-Isomerase (EC 5.3.1.-), encoded by pcay:FRD00_24375 or fnu:FN1874.
- Protein N-pros-phosphohistidine + D-Fructose ⇌ Protein histidine + D-fructose-1-phosphate in the cytosol. Protein-N(pai)-phosphohistidine:sugar N(pai)-phosphotransferase (EC 2.7.1.69), encoded by proc:Ptc2401_00376 or fnu:FN1491 or fnu:FN1441.
- D-fructose-1-phosphate + ATP ⇌ D-fructose-1,6-bisphosphate + ADP + H+ in the cytosol. Fructose-1-Phosphate Kinase (EC 2.7.1.56), encoded by fnu:FN1440.
- D-fructose-1-phosphate ⇌ D-Glyceraldehyde + Glycerone-phosphate in the cytosol. D-Fructose 1-phosphate D-glyceraldehyde-3-phosphate-lyase (EC 4.1.2.13), encoded by fnu:FN0322.
- L-Fuculose1-phosphate ⇌ L-Lactaldehyde + Glycerone-phosphate in the cytosol. L-Fuculose-1-Phosphate Lactaldehyde-Lyase (EC 4.1.2.17), encoded by fnu:FN1417.
- beta-D-Mannose + Protein N-pros-phosphohistidine ⇌ D-mannose-6-phosphate + Protein histidine in the cytosol. Protein-N(pai)-phosphohistidine:sugar N(pai)-phosphotransferase (EC 2.7.1.69), encoded by bcl:ABC4073 or cpas:Clopa_3924 or cro:ROD_38601.
- D-mannose-6-phosphate ⇌ 6-O-phosphonato-beta-D-fructofuranose in the cytosol. D-mannose-6-phosphate aldose-ketose-isomerase (EC 5.3.1.8), encoded by spet:CEP67_04740.
- L-Sorbose + Protein N-pros-phosphohistidine ⇌ L-Sorbose 1P + Protein histidine in the cytosol. Protein-N(pai)-phosphohistidine:sugar N(pai)-phosphotransferase (EC 2.7.1.69), encoded by cpat:CLPA_c29000.
- D-Mannitol + Protein N-pros-phosphohistidine ⇌ 1-O-phosphonato-D-mannitol + Protein histidine in the cytosol. Protein-N(pai)-phosphohistidine:sugar N(pai)-phosphotransferase (EC 2.7.1.69), encoded by dat:HRM2_08670.

Genes: pcay:FRD00_24375, fnu:FN1874, fnu:FN1440, proc:Ptc2401_00376, fnu:FN1491, fnu:FN1441, bcl:ABC4073, cpas:Clopa_3924, cro:ROD_38601, fnu:FN0322, cpat:CLPA_c29000, fnu:FN1417, spet:CEP67_04740, dat:HRM2_08670